2,4-dinitrotoluene degradation in Phenylobacterium zucineum
Subsystem of Phenylobacterium-zucineum (paromita98/RECONSTRUCTION-OF-GENOME-SCALE-METABOLIC-MODEL), a genome-scale metabolic model of Phenylobacterium zucineum. It holds 3 reactions and 5 genes.

- NAD + CoA + 3-Oxo-2-methylpropanoate → CO2 + NADH + Propionyl-CoA in the cytosol. 2-Methyl-3-oxopropanoate:NAD+ oxidoreductase (CoA-propanoylating) (EC 1.2.1.27), encoded by NC_011144_1_202662_204116 or NC_011144_1_2230148_2228694 or NC_011144_1_2827536_2826124 or NC_011144_1_3263137_3261725 or NC_011144_1_3468647_3470119.
- H2O + NAD + CoA + 3-Oxo-2-methylpropanoate → H+ + NADH + H2CO3 + Propionyl-CoA in the cytosol. 3-Oxopropanoate:NAD+ oxidoreductase (decarboxylating, CoA-acetylating) (EC 1.2.1.27), encoded by NC_011144_1_202662_204116 or NC_011144_1_2230148_2228694 or NC_011144_1_2827536_2826124 or NC_011144_1_3263137_3261725 or NC_011144_1_3468647_3470119.
- NAD + CoA + (2S)-2-methyl-3-oxopropanoate → CO2 + NADH + Propionyl-CoA in the cytosol. (S)-Methylmalonate semialdehyde:NAD+ oxidoreductase (CoA-propanoylating) (EC 1.2.1.27), encoded by NC_011144_1_202662_204116 or NC_011144_1_2230148_2228694 or NC_011144_1_2827536_2826124 or NC_011144_1_3263137_3261725 or NC_011144_1_3468647_3470119.

Genes: NC_011144_1_202662_204116, NC_011144_1_2230148_2228694, NC_011144_1_2827536_2826124, NC_011144_1_3263137_3261725, NC_011144_1_3468647_3470119